Pathway: Biosynthesis of cofactors - Alteromonas sp. RKMC-009 (part 1 of 2)
KEGG pathway alr01240
Organism: Alteromonas sp. RKMC-009 (Prokaryotes > Bacteria > other Gammaproteobacteria > Alteromonas)
Derived from the reference map by orthology, which does not show that the pathway is active here.
Class: Pathway map

Heme biosynthesis, plants and bacteria, glutamate => heme (module M00121, complete in this genome)
1) L-Glutamate => L-Glutamyl-tRNA(Glu). tRNA(Glu) + L-Glutamate + ATP <=> L-Glutamyl-tRNA(Glu) + Diphosphate + AMP (R05578, EC 6.1.1.17). Catalysed by glutamyl-tRNA synthetase: gltX (DS731_08260).
2) L-Glutamyl-tRNA(Glu) => (S)-4-Amino-5-oxopentanoate. L-Glutamyl-tRNA(Glu) + NADPH + H+ <=> (S)-4-Amino-5-oxopentanoate + tRNA(Glu) + NADP+ (R04109, EC 1.2.1.70). Catalysed by glutamyl-tRNA reductase: DS731_13185.
3) (S)-4-Amino-5-oxopentanoate => 5-Aminolevulinate. 5-Aminolevulinate <=> (S)-4-Amino-5-oxopentanoate (R02272, EC 5.4.3.8). Catalysed by glutamate-1-semialdehyde 2,1-aminomutase: hemL (DS731_19045).
4) 5-Aminolevulinate => Porphobilinogen. 2 5-Aminolevulinate <=> Porphobilinogen + 2 H2O (R00036, EC 4.2.1.24). Catalysed by porphobilinogen synthase: hemB (DS731_18525).
5) Porphobilinogen => Hydroxymethylbilane. 4 Porphobilinogen + H2O <=> Hydroxymethylbilane + 4 Ammonia (R00084, EC 2.5.1.61). Catalysed by hydroxymethylbilane synthase: hemC (DS731_01965).
6) Hydroxymethylbilane => Uroporphyrinogen III. Hydroxymethylbilane <=> Uroporphyrinogen III + H2O (R03165, EC 4.2.1.75). Catalysed by uroporphyrinogen-III synthase: DS731_01960.
7) Uroporphyrinogen III => Coproporphyrinogen III. Uroporphyrinogen III <=> Coproporphyrinogen III + 4 CO2 (R03197, EC 4.1.1.37). Catalysed by uroporphyrinogen decarboxylase: hemE (DS731_02455).
8) Coproporphyrinogen III => Protoporphyrinogen IX. Coproporphyrinogen III + Oxygen <=> Protoporphyrinogen IX + 2 CO2 + 2 H2O (R03220, EC 1.3.3.3). Catalysed by coproporphyrinogen III oxidase: hemF (DS731_00135). Alternatively: Coproporphyrinogen III + 2 S-Adenosyl-L-methionine <=> Protoporphyrinogen IX + 2 CO2 + 2 L-Methionine + 2 5'-Deoxyadenosine (R06895, EC 1.3.98.3). Catalysed by oxygen-independent coproporphyrinogen III oxidase: hemN (DS731_09115).
9) Protoporphyrinogen IX => Protoporphyrin. Protoporphyrinogen IX + 3 Acceptor <=> Protoporphyrin + 3 Reduced acceptor (R12605, EC 1.3.99.-). Catalysed by protoporphyrinogen IX oxidase: hemJ (DS731_16220), DS731_21855.
10) Protoporphyrin => Heme. Protoporphyrin + Fe2+ <=> Heme + 2 H+ (R00310, EC 4.98.1.1). Catalysed by protoporphyrin/coproporphyrin ferrochelatase: DS731_02515.

Cobalamin biosynthesis, cobyrinate a,c-diamide => cobalamin (module M00122, complete in this genome)
1) Cob(II)yrinate a,c diamide => Adenosyl cobyrinate a,c diamide. 2 ATP + 2 Cob(II)yrinate a,c diamide + [Reduced NADPH---hemoprotein reductase] <=> 2 Triphosphate + 2 Adenosyl cobyrinate a,c diamide + [Oxidized NADPH---hemoprotein reductase] (R12184, EC 2.5.1.17). Catalysed by cob(I)alamin adenosyltransferase: cobO (DS731_04030).
2) Adenosyl cobyrinate a,c diamide => Adenosyl cobyrinate hexaamide. Adenosyl cobyrinate a,c diamide + 4 L-Glutamine + 4 ATP + 4 H2O <=> Adenosyl cobyrinate hexaamide + 4 L-Glutamate + 4 Orthophosphate + 4 ADP (R05225, EC 6.3.5.10). Catalysed by adenosylcobyric acid synthase: DS731_04035.
3) Adenosyl cobyrinate hexaamide => Adenosyl cobinamide. ATP + Adenosyl cobyrinate hexaamide + (R)-1-Aminopropan-2-ol <=> ADP + Orthophosphate + Adenosyl cobinamide (R07302, EC 6.3.1.10). Catalysed by cobalamin biosynthesis protein CobC: DS731_04015; adenosylcobinamide-phosphate synthase: DS731_04020, DS731_16155.
4) Adenosyl cobinamide => Adenosyl cobinamide phosphate. Adenosyl cobinamide + ATP <=> Adenosyl cobinamide phosphate + ADP (R05221, EC 2.7.1.156). Catalysed by adenosylcobinamide kinase / adenosylcobinamide-phosphate guanylyltransferase: cobU (DS731_04045). Alternatively: Adenosyl cobinamide + GTP <=> Adenosyl cobinamide phosphate + GDP (R06558, EC 2.7.1.156). Catalysed by adenosylcobinamide kinase / adenosylcobinamide-phosphate guanylyltransferase: cobU.
- Alternative to steps 3-4: Adenosyl cobyrinate hexaamide => Adenosyl cobinamide phosphate. Adenosyl cobyrinate hexaamide + D-1-Aminopropan-2-ol O-phosphate + ATP <=> Adenosyl cobinamide phosphate + ADP + Orthophosphate (R06529, EC 6.3.1.10). Catalysed by cobalamin biosynthesis protein CobC: DS731_04015; adenosylcobinamide-phosphate synthase: DS731_04020, DS731_16155.
5) Adenosyl cobinamide phosphate => Adenosine-GDP-cobinamide. Adenosyl cobinamide phosphate + GTP <=> Adenosine-GDP-cobinamide + Diphosphate (R05222, EC 2.7.7.62). Catalysed by adenosylcobinamide kinase / adenosylcobinamide-phosphate guanylyltransferase: cobU.
6) New starting compound: Dimethylbenzimidazole => N1-(5-Phospho-alpha-D-ribosyl)-5,6-dimethylbenzimidazole. Nicotinate D-ribonucleotide + Dimethylbenzimidazole <=> Nicotinate + N1-(5-Phospho-alpha-D-ribosyl)-5,6-dimethylbenzimidazole + H+ (R04148, EC 2.4.2.21). Catalysed by nicotinate-nucleotide--dimethylbenzimidazole phosphoribosyltransferase: cobT (DS731_04055).
7) N1-(5-Phospho-alpha-D-ribosyl)-5,6-dimethylbenzimidazole => alpha-Ribazole. N1-(5-Phospho-alpha-D-ribosyl)-5,6-dimethylbenzimidazole + H2O <=> alpha-Ribazole + Orthophosphate (R04594, EC 3.1.3.73). Catalysed by alpha-ribazole phosphatase: DS731_04040.
8) Adenosine-GDP-cobinamide + alpha-Ribazole => Cobamide coenzyme. Cobamide coenzyme + GMP <=> Adenosine-GDP-cobinamide + alpha-Ribazole (R05223, EC 2.7.8.26). Catalysed by adenosylcobinamide-GDP ribazoletransferase: DS731_04050.

Riboflavin biosynthesis, plants and bacteria, GTP => riboflavin/FMN/FAD (module M00125, complete in this genome)
1) GTP => 2,5-Diamino-6-(5-phospho-D-ribosylamino)pyrimidin-4(3H)-one. GTP + 4 H2O <=> Formate + 2,5-Diamino-6-(5-phospho-D-ribosylamino)pyrimidin-4(3H)-one + 2 Orthophosphate (R00425, EC 3.5.4.25). Catalysed by GTP cyclohydrolase II: ribA (DS731_02105); 3,4-dihydroxy 2-butanone 4-phosphate synthase / GTP cyclohydrolase II: ribB (DS731_14155).
2) 2,5-Diamino-6-(5-phospho-D-ribosylamino)pyrimidin-4(3H)-one => 5-Amino-6-(5'-phosphoribosylamino)uracil. 2,5-Diamino-6-(5-phospho-D-ribosylamino)pyrimidin-4(3H)-one + H2O <=> 5-Amino-6-(5'-phosphoribosylamino)uracil + Ammonia (R03459, EC 3.5.4.26). Catalysed by diaminohydroxyphosphoribosylaminopyrimidine deaminase / 5-amino-6-(5-phosphoribosylamino)uracil reductase: ribD (DS731_14165).
3) 5-Amino-6-(5'-phosphoribosylamino)uracil => 5-Amino-6-(5'-phospho-D-ribitylamino)uracil. 5-Amino-6-(5'-phospho-D-ribitylamino)uracil + NADP+ <=> 5-Amino-6-(5'-phosphoribosylamino)uracil + NADPH + H+ (R03458, EC 1.1.1.193). Catalysed by diaminohydroxyphosphoribosylaminopyrimidine deaminase / 5-amino-6-(5-phosphoribosylamino)uracil reductase: ribD.
4) 5-Amino-6-(5'-phospho-D-ribitylamino)uracil => 5-Amino-6-(1-D-ribitylamino)uracil. 5-Amino-6-(5'-phospho-D-ribitylamino)uracil + H2O <=> 5-Amino-6-(1-D-ribitylamino)uracil + Orthophosphate (R07280, EC 3.1.3.104). Catalysed by FMN hydrolase / 5-amino-6-(5-phospho-D-ribitylamino)uracil phosphatase: DS731_02175.
5) New starting compound: D-Ribulose 5-phosphate => L-3,4-Dihydroxybutan-2-one 4-phosphate. D-Ribulose 5-phosphate <=> L-3,4-Dihydroxybutan-2-one 4-phosphate + Formate (R07281, EC 4.1.99.12). Catalysed by 3,4-dihydroxy 2-butanone 4-phosphate synthase / GTP cyclohydrolase II: ribB.
6) 5-Amino-6-(1-D-ribitylamino)uracil + L-3,4-Dihydroxybutan-2-one 4-phosphate => 6,7-Dimethyl-8-(D-ribityl)lumazine. 5-Amino-6-(1-D-ribitylamino)uracil + L-3,4-Dihydroxybutan-2-one 4-phosphate <=> 6,7-Dimethyl-8-(D-ribityl)lumazine + 2 H2O + Orthophosphate (R04457, EC 2.5.1.78). Catalysed by 6,7-dimethyl-8-ribityllumazine synthase: ribE (DS731_14150).
7) 6,7-Dimethyl-8-(D-ribityl)lumazine => Riboflavin. 2 6,7-Dimethyl-8-(D-ribityl)lumazine <=> Riboflavin + 5-Amino-6-(1-D-ribitylamino)uracil (R00066, EC 2.5.1.9). Catalysed by riboflavin synthase: DS731_14160.
8) Riboflavin => FMN. ATP + Riboflavin <=> ADP + FMN (R00549, EC 2.7.1.26). Catalysed by riboflavin kinase / FMN adenylyltransferase: ribF (DS731_14375).
9) FMN => FAD. ATP + FMN <=> Diphosphate + FAD (R00161, EC 2.7.7.2). Catalysed by riboflavin kinase / FMN adenylyltransferase: ribF.

Ubiquinone biosynthesis, prokaryotes, chorismate (+ polyprenyl-PP) => ubiquinol (module M00117, complete in this genome)
1) Chorismate <=> 4-Hydroxybenzoate. 4-Hydroxybenzoate + Pyruvate <=> Chorismate (R01302, EC 4.1.3.40). Catalysed by chorismate lyase: DS731_00355; chorismate lyase / 3-hydroxybenzoate synthase: DS731_16695.
2) 4-Hydroxybenzoate + all-trans-Polyprenyl diphosphate => 4-Hydroxy-3-polyprenylbenzoate. all-trans-Polyprenyl diphosphate + 4-Hydroxybenzoate <=> 4-Hydroxy-3-polyprenylbenzoate + Diphosphate (R05000, EC 2.5.1.39). Catalysed by 4-hydroxybenzoate polyprenyltransferase: DS731_00360.
3) 4-Hydroxy-3-polyprenylbenzoate => 2-Polyprenylphenol. 2-Polyprenylphenol + CO2 <=> 4-Hydroxy-3-polyprenylbenzoate (R04985, EC 4.1.1.98). Catalysed by 4-hydroxy-3-polyprenylbenzoate decarboxylase: ubiD (DS731_18240); flavin prenyltransferase: DS731_02225.
4) 2-Polyprenylphenol => 2-Polyprenyl-6-hydroxyphenol. 2-Polyprenylphenol + NADPH + H+ + Oxygen <=> 2-Polyprenyl-6-hydroxyphenol + NADP+ + H2O (R08768, EC 1.14.13.240). Catalysed by 2-polyprenylphenol 6-hydroxylase: DS731_15330.
5) 2-Polyprenyl-6-hydroxyphenol => 2-Polyprenyl-6-methoxyphenol. 2-Polyprenyl-6-hydroxyphenol + S-Adenosyl-L-methionine <=> 2-Polyprenyl-6-methoxyphenol + S-Adenosyl-L-homocysteine (R08769, EC 2.1.1.222). Catalysed by 2-polyprenyl-6-hydroxyphenyl methylase / 3-demethylubiquinone-9 3-methyltransferase: ubiG (DS731_02535), ubiG (DS731_11425).
6) 2-Polyprenyl-6-methoxyphenol => 2-Methoxy-6-all-trans-polyprenyl-1,4-benzoquinol. 2-Polyprenyl-6-methoxyphenol + Oxygen <=> 2-Methoxy-6-all-trans-polyprenyl-1,4-benzoquinol + H2O (R12658, EC 1.14.13.-). Catalysed by 2-octaprenyl-6-methoxyphenol hydroxylase: ubiH (DS731_15335).
7) 2-Methoxy-6-all-trans-polyprenyl-1,4-benzoquinol => 5-Methoxy-2-methyl-3-(all-trans-polyprenyl)benzene-1,4-diol. S-Adenosyl-L-methionine + 2-Methoxy-6-all-trans-polyprenyl-1,4-benzoquinol <=> S-Adenosyl-L-homocysteine + 5-Methoxy-2-methyl-3-(all-trans-polyprenyl)benzene-1,4-diol (R09737, EC 2.1.1.201). Catalysed by demethylmenaquinone methyltransferase / 2-methoxy-6-polyprenyl-1,4-benzoquinol methylase: ubiE (DS731_03280).
8) 5-Methoxy-2-methyl-3-(all-trans-polyprenyl)benzene-1,4-diol => 3-Demethylubiquinol. 5-Methoxy-2-methyl-3-(all-trans-polyprenyl)benzene-1,4-diol + Reduced acceptor + Oxygen <=> 3-Demethylubiquinol + Acceptor + H2O (R12067, EC 1.14.99.60). Catalysed by 3-demethoxyubiquinol 3-hydroxylase: ubiF (DS731_13280).
9) 3-Demethylubiquinol => Ubiquinol. S-Adenosyl-L-methionine + 3-Demethylubiquinol <=> S-Adenosyl-L-homocysteine + Ubiquinol (R12657, EC 2.1.1.64). Catalysed by 2-polyprenyl-6-hydroxyphenyl methylase / 3-demethylubiquinone-9 3-methyltransferase: ubiG.

Tetrahydrofolate biosynthesis, GTP => THF (module M00126, complete in this genome)
1) GTP => Formamidopyrimidine nucleoside triphosphate. GTP + H2O <=> Formamidopyrimidine nucleoside triphosphate (R00428, EC 3.5.4.16). Catalysed by GTP cyclohydrolase IA: folE (DS731_18185).
2) Formamidopyrimidine nucleoside triphosphate => 2,5-Diaminopyrimidine nucleoside triphosphate. Formamidopyrimidine nucleoside triphosphate + H2O <=> 2,5-Diaminopyrimidine nucleoside triphosphate + Formate (R05046, EC 3.5.4.16). Catalysed by GTP cyclohydrolase IA: folE.
3) 2,5-Diaminopyrimidine nucleoside triphosphate <=> 2,5-Diamino-6-(5'-triphosphoryl-3',4'-trihydroxy-2'-oxopentyl)-amino-4-oxopyrimidine (R05048, EC 3.5.4.16). Catalysed by GTP cyclohydrolase IA: folE.
4) 2,5-Diamino-6-(5'-triphosphoryl-3',4'-trihydroxy-2'-oxopentyl)-amino-4-oxopyrimidine => 7,8-Dihydroneopterin 3'-triphosphate. 7,8-Dihydroneopterin 3'-triphosphate + H2O <=> 2,5-Diamino-6-(5'-triphosphoryl-3',4'-trihydroxy-2'-oxopentyl)-amino-4-oxopyrimidine (R04639, EC 3.5.4.16). Catalysed by GTP cyclohydrolase IA: folE.
5) 7,8-Dihydroneopterin 3'-triphosphate => Dihydroneopterin phosphate. 7,8-Dihydroneopterin 3'-triphosphate + H2O <=> Dihydroneopterin phosphate + Diphosphate (R04638, EC 3.6.1.67). Catalysed by dihydroneopterin triphosphate diphosphatase: nudB (DS731_07945).
6) Dihydroneopterin phosphate => 7,8-Dihydroneopterin. Reaction R04621. No gene is listed for this step.
- Alternative to steps 5-6: 7,8-Dihydroneopterin 3'-triphosphate => 7,8-Dihydroneopterin. 7,8-Dihydroneopterin 3'-triphosphate + 3 H2O <=> 7,8-Dihydroneopterin + 3 Orthophosphate (R04620, EC 3.1.3.1). Catalysed by alkaline phosphatase: DS731_13500, DS731_13505, DS731_14795; alkaline phosphatase D: DS731_02540.
7) 7,8-Dihydroneopterin => 6-(Hydroxymethyl)-7,8-dihydropterin. 7,8-Dihydroneopterin <=> Glycolaldehyde + 6-(Hydroxymethyl)-7,8-dihydropterin (R03504, EC 4.1.2.25). Catalysed by 7,8-dihydroneopterin aldolase/epimerase/oxygenase: folB (DS731_03980).
8) 6-(Hydroxymethyl)-7,8-dihydropterin => 6-Hydroxymethyl-7,8-dihydropterin diphosphate. ATP + 6-(Hydroxymethyl)-7,8-dihydropterin <=> AMP + 6-Hydroxymethyl-7,8-dihydropterin diphosphate (R03503, EC 2.7.6.3). Catalysed by 2-amino-4-hydroxy-6-hydroxymethyldihydropteridine diphosphokinase: folK (DS731_02890), folK (DS731_03985).
9) From the product of step 7: 6-(Hydroxymethyl)-7,8-dihydropterin => Dihydropteroate. 6-(Hydroxymethyl)-7,8-dihydropterin + 4-Aminobenzoate <=> Dihydropteroate + H2O (R03066, EC 2.5.1.15). Catalysed by dihydropteroate synthase: folP (DS731_09780).
10) From the product of step 8: 6-Hydroxymethyl-7,8-dihydropterin diphosphate => Dihydropteroate. 6-Hydroxymethyl-7,8-dihydropterin diphosphate + 4-Aminobenzoate <=> Diphosphate + Dihydropteroate (R03067, EC 2.5.1.15). Catalysed by dihydropteroate synthase: folP.
11) Dihydropteroate => Dihydrofolate. ATP + Dihydropteroate + L-Glutamate <=> ADP + Orthophosphate + Dihydrofolate (R02237, EC 6.3.2.12, 6.3.2.17). Catalysed by dihydrofolate synthase / folylpolyglutamate synthase: folC (DS731_13580).
12) Dihydrofolate <=> Tetrahydrofolate. Tetrahydrofolate + NAD+ <=> Dihydrofolate + NADH + H+ (R00936, EC 1.5.1.3). Catalysed by dihydrofolate reductase: folA (DS731_03355). Alternatively: Tetrahydrofolate + NADP+ <=> Dihydrofolate + NADPH + H+ (R00939, EC 1.5.1.3). Catalysed by dihydrofolate reductase: folA.

Siroheme biosynthesis, glutamyl-tRNA => siroheme (module M00846, complete in this genome)
1) L-Glutamyl-tRNA(Glu) => (S)-4-Amino-5-oxopentanoate. Reaction R04109 (DS731_13185), as in step 2 of module M00121.
2) (S)-4-Amino-5-oxopentanoate => 5-Aminolevulinate. Reaction R02272 (hemL), as in step 3 of module M00121.
3) 5-Aminolevulinate => Porphobilinogen. Reaction R00036 (hemB), as in step 4 of module M00121.
4) Porphobilinogen => Hydroxymethylbilane. Reaction R00084 (hemC), as in step 5 of module M00121.
5) Hydroxymethylbilane => Uroporphyrinogen III. Reaction R03165 (DS731_01960), as in step 6 of module M00121.
6) Uroporphyrinogen III => Precorrin 2. 2 S-Adenosyl-L-methionine + Uroporphyrinogen III <=> 2 S-Adenosyl-L-homocysteine + Precorrin 2 (R03194, EC 2.1.1.107). Catalysed by uroporphyrin-III C-methyltransferase / precorrin-2 dehydrogenase / sirohydrochlorin ferrochelatase: cobA (DS731_03520); uroporphyrin-III C-methyltransferase: cobA (DS731_03735); uroporphyrin-III C-methyltransferase: DS731_01955.
7) Precorrin 2 => Sirohydrochlorin. Precorrin 2 + NAD+ <=> Sirohydrochlorin + NADH + H+ (R03947, EC 1.3.1.76). Catalysed by uroporphyrin-III C-methyltransferase / precorrin-2 dehydrogenase / sirohydrochlorin ferrochelatase: cobA.
8) Sirohydrochlorin => Siroheme. Siroheme + 2 H+ <=> Fe2+ + Sirohydrochlorin (R02864, EC 4.99.1.4). Catalysed by uroporphyrin-III C-methyltransferase / precorrin-2 dehydrogenase / sirohydrochlorin ferrochelatase: cobA.

Pyridoxal phosphate biosynthesis, erythrose-4P => pyridoxal-P (module M00124, complete in this genome)
1) D-Erythrose 4-phosphate <=> 4-Phospho-D-erythronate. D-Erythrose 4-phosphate + NAD+ + H2O <=> 4-Phospho-D-erythronate + NADH + H+ (R01825, EC 1.2.1.72). Catalysed by D-erythrose 4-phosphate dehydrogenase: DS731_04670.
2) 4-Phospho-D-erythronate <=> 2-Oxo-3-hydroxy-4-phosphobutanoate. 4-Phospho-D-erythronate + NAD+ <=> 2-Oxo-3-hydroxy-4-phosphobutanoate + NADH + H+ (R04210, EC 1.1.1.290). Catalysed by erythronate-4-phosphate dehydrogenase: DS731_13605.
3) 2-Oxo-3-hydroxy-4-phosphobutanoate <=> O-Phospho-4-hydroxy-L-threonine. O-Phospho-4-hydroxy-L-threonine + 2-Oxoglutarate <=> 2-Oxo-3-hydroxy-4-phosphobutanoate + L-Glutamate (R05085, EC 2.6.1.52). Catalysed by phosphoserine aminotransferase: serC (DS731_11415).
4) O-Phospho-4-hydroxy-L-threonine => 2-Amino-3-oxo-4-phosphonooxybutyrate. O-Phospho-4-hydroxy-L-threonine + NAD+ <=> 2-Amino-3-oxo-4-phosphonooxybutyrate + NADH + H+ (R05681, EC 1.1.1.262). Catalysed by 4-hydroxythreonine-4-phosphate dehydrogenase: pdxA (DS731_04230).
5) 2-Amino-3-oxo-4-phosphonooxybutyrate => 3-Amino-2-oxopropyl phosphate. 2-Amino-3-oxo-4-phosphonooxybutyrate <=> 3-Amino-2-oxopropyl phosphate + CO2 (R07406, EC 1.1.1.262). Catalysed by 4-hydroxythreonine-4-phosphate dehydrogenase: pdxA.
6) 3-Amino-2-oxopropyl phosphate => Pyridoxine phosphate. 3-Amino-2-oxopropyl phosphate + 1-Deoxy-D-xylulose 5-phosphate <=> Pyridoxine phosphate + Orthophosphate + 2 H2O (R05838, EC 2.6.99.2). Catalysed by pyridoxine 5-phosphate synthase: pdxJ (DS731_04285).
7) Pyridoxine phosphate => Pyridoxal phosphate. Pyridoxine phosphate + Oxygen <=> Hydrogen peroxide + Pyridoxal phosphate (R00278, EC 1.4.3.5). Catalysed by pyridoxamine 5'-phosphate oxidase: DS731_11855, pdxH (DS731_14220).

Pyrimidine ribonucleotide biosynthesis, UMP => UDP/UTP,CDP/CTP (module M00052, complete in this genome)
1) UMP <=> UDP. ATP + UMP <=> ADP + UDP (R00158, EC 2.7.4.22). Catalysed by uridylate kinase: pyrH (DS731_06120).
2) UDP <=> UTP. ATP + UDP <=> ADP + UTP (R00156, EC 2.7.4.6). Catalysed by nucleoside-diphosphate kinase: DS731_14655.
3) UTP => CTP. ATP + UTP + Ammonia <=> ADP + Orthophosphate + CTP (R00571, EC 6.3.4.2). Catalysed by CTP synthase: DS731_05865. Alternatively: ATP + UTP + L-Glutamine + H2O <=> ADP + Orthophosphate + CTP + L-Glutamate (R00573, EC 6.3.4.2). Catalysed by CTP synthase: DS731_05865.
4) CTP <=> CDP. ATP + CDP <=> ADP + CTP (R00570, EC 2.7.4.6). Catalysed by nucleoside-diphosphate kinase: DS731_14655.

NAD biosynthesis, aspartate => quinolinate => NAD (module M00115, complete in this genome)
1) L-Aspartate => Iminoaspartate. L-Aspartate + Oxygen <=> Iminoaspartate + Hydrogen peroxide (R00481, EC 1.4.3.16). Catalysed by L-aspartate oxidase: nadB (DS731_14265).
2) Iminoaspartate => Quinolinate. Quinolinate + 2 H2O + Orthophosphate <=> Iminoaspartate + Glycerone phosphate (R04292, EC 2.5.1.72). Catalysed by quinolinate synthase: nadA (DS731_08010).
3) Quinolinate => Nicotinate D-ribonucleotide. Nicotinate D-ribonucleotide + Diphosphate + CO2 <=> Quinolinate + 5-Phospho-alpha-D-ribose 1-diphosphate (R03348, EC 2.4.2.19). Catalysed by nicotinate-nucleotide pyrophosphorylase (carboxylating): nadC (DS731_15480).
4) Nicotinate D-ribonucleotide => Deamino-NAD+. ATP + Nicotinate D-ribonucleotide <=> Diphosphate + Deamino-NAD+ (R03005, EC 2.7.7.18). Catalysed by nicotinate-nucleotide adenylyltransferase: DS731_03125.
5) Deamino-NAD+ => NAD+. ATP + Deamino-NAD+ + L-Glutamine + H2O <=> AMP + Diphosphate + NAD+ + L-Glutamate (R00257, EC 6.3.5.1). Catalysed by NAD+ synthase (glutamine-hydrolysing): nadE (DS731_03140).

Coenzyme A biosynthesis, pantothenate => CoA (module M00120, complete in this genome)
1) Pantothenate => D-4'-Phosphopantothenate. ATP + Pantothenate <=> ADP + D-4'-Phosphopantothenate (R03018, EC 2.7.1.33). Catalysed by type III pantothenate kinase: DS731_02785.
2) D-4'-Phosphopantothenate => (R)-4'-Phosphopantothenoyl-L-cysteine. CTP + D-4'-Phosphopantothenate + L-Cysteine <=> CMP + Diphosphate + (R)-4'-Phosphopantothenoyl-L-cysteine (R04231, EC 6.3.2.5). Catalysed by phosphopantothenoylcysteine decarboxylase / phosphopantothenate---cysteine ligase: coaBC (DS731_00250).
3) (R)-4'-Phosphopantothenoyl-L-cysteine => Pantetheine 4'-phosphate. (R)-4'-Phosphopantothenoyl-L-cysteine <=> Pantetheine 4'-phosphate + CO2 (R03269, EC 4.1.1.36). Catalysed by phosphopantothenoylcysteine decarboxylase / phosphopantothenate---cysteine ligase: coaBC.
4) Pantetheine 4'-phosphate => Dephospho-CoA. ATP + Pantetheine 4'-phosphate <=> Diphosphate + Dephospho-CoA (R03035, EC 2.7.7.3). Catalysed by pantetheine-phosphate adenylyltransferase: coaD (DS731_00300).
5) Dephospho-CoA => CoA. ATP + Dephospho-CoA <=> ADP + CoA (R00130, EC 2.7.1.24). Catalysed by dephospho-CoA kinase: coaE (DS731_15500).

Biotin biosynthesis, pimeloyl-ACP/CoA => biotin (module M00123, complete in this genome)
1) Pimeloyl-[acyl-carrier protein] => 8-Amino-7-oxononanoate. Pimeloyl-[acyl-carrier protein] + L-Alanine <=> 8-Amino-7-oxononanoate + Acyl-carrier protein + CO2 (R10124, EC 2.3.1.47). Catalysed by 8-amino-7-oxononanoate synthase: DS731_08150.
2) New starting compound: Pimeloyl-CoA => 8-Amino-7-oxononanoate. Pimeloyl-CoA + L-Alanine <=> 8-Amino-7-oxononanoate + CoA + CO2 (R03210, EC 2.3.1.47). Catalysed by 8-amino-7-oxononanoate synthase: DS731_08150.
3) 8-Amino-7-oxononanoate => 7,8-Diaminononanoate. S-Adenosyl-L-methionine + 8-Amino-7-oxononanoate <=> S-Adenosyl-4-methylthio-2-oxobutanoate + 7,8-Diaminononanoate (R03231, EC 2.6.1.62). Catalysed by adenosylmethionine---8-amino-7-oxononanoate aminotransferase: bioA (DS731_08140).
